KBase model GCF_000183725.1: Folate biosynthesis
Organism: Sulfuricurvum kujiense DSM 16994
15 reactions and 12 genes.
The model file names no subsystems; reactions are grouped by the subsystem or pathway that their identifiers have in BiGG, VMH, KEGG or MetaCyc, so a group may be only a fragment of its pathway.

1. 5,6,7,8-tetrahydrobiopterin:NAD+ oxidoreductase, EC 1.5.1.34, 1.6.99.7
   NADH + H+ + Dihydrobiopterin <-> NAD + Tetrahydrobiopterin  (cytosol)
   Genes: SULKU_RS08970 and SULKU_RS00305

2. 5,6,7,8-tetrahydrobiopterin:NADP+ oxidoreductase, EC 1.5.1.34
   NADPH + H+ + Dihydrobiopterin <-> NADP + Tetrahydrobiopterin  (cytosol)
   Genes: SULKU_RS08970 and SULKU_RS00305

3. chorismate:L-glutamine aminotransferase, EC 2.6.1.85
   L-Glutamine + Chorismate <-> L-Glutamate + ADC  (cytosol)
   Genes: SULKU_RS03350 or SULKU_RS03350 or SULKU_RS09710

4. 7,8-dihydropteroate:L-glutamate ligase (ADP-forming), EC 6.3.2.12, 6.3.2.17
   ATP + L-Glutamate + Dihydropteroate -> ADP + Phosphate + H+ + Dihydrofolate  (cytosol)
   Genes: SULKU_RS02645

5. Tetrahydrofolate:L-glutamate gamma-ligase (ADP-forming), EC 6.3.2.17
   ATP + L-Glutamate + Tetrahydrofolate -> ADP + Phosphate + H+ + THF-L-glutamate  (cytosol)
   Genes: SULKU_RS02645

6. 4-amino-4-deoxychorismate pyruvate-lyase, EC 4.1.3.38
   ADC -> Pyruvate + H+ + ABEE  (cytosol)
   Genes: SULKU_RS02595

7. 2-amino-4-hydroxy-6-hydroxymethyl-7,8-dihydropteridine-diphosphate:4-aminobenzoate 2-amino-4-hydroxydihydropteridine-6-methenyltransferase, EC 2.5.1.15
   ABEE + 2-Amino-4-hydroxy-6-hydroxymethyl-7-8-dihydropteridinediphosphate -> PPi + H+ + Dihydropteroate  (cytosol)
   Genes: SULKU_RS03055

8. 2-amino-4-hydroxy-6-hydroxymethyl-7,8-dihydropteridine:4-aminobenzoate 2-amino-4-hydroxydihydropteridine-6-methenyltransferase, EC 2.5.1.15
   ABEE + 6-hydroxymethyl dihydropterin <-> H2O + Dihydropteroate  (cytosol)
   Genes: SULKU_RS03055

9. GTP 8,9-hydrolase, EC 3.5.4.16
   H2O + GTP -> Formamidopyrimidine nucleoside triphosphate  (cytosol)
   Genes: SULKU_RS12740

10. formamidopyrimidine nucleoside triphosphate amidohydrolase, EC 3.5.4.16
   H2O + Formamidopyrimidine nucleoside triphosphate <-> Formate + H+ + 2,5-Diaminopyrimidine nucleoside triphosphate  (cytosol)
   Genes: SULKU_RS12740

11. 2,5-Diaminopyrimidine nucleoside triphosphate mutase, EC 3.5.4.16
   2,5-Diaminopyrimidine nucleoside triphosphate <-> 2,5-Diamino-6-(5'-triphosphoryl-3',4'-trihydroxy-2'-oxopentyl)- amino-4-oxopyrimidine  (cytosol)
   Genes: SULKU_RS12740

12. 2-Amino-4-hydroxy-6-(erythro-1,2,3-trihydroxypropyl) dihydropteridine triphosphate hydrolase, EC 3.5.4.16
   2,5-Diamino-6-(5'-triphosphoryl-3',4'-trihydroxy-2'-oxopentyl)- amino-4-oxopyrimidine -> H2O + 7,8-Dihydroneopterin 3'-triphosphate  (cytosol)
   Genes: SULKU_RS12740

13. 2-Amino-4-hydroxy-6-(erythro-1,2,3-trihydroxypropyl) dihydropteridine triphosphate phosphohydrolase (alkaline optimum), EC 3.1.3.1
   3 H2O + 7,8-Dihydroneopterin 3'-triphosphate -> 3 Phosphate + 3 H+ + Dihydroneopterin  (cytosol)
   Genes: SULKU_RS08915 and SULKU_RS10380

14. 2-amino-4-hydroxy-6-(D-erythro-1,2,3-trihydroxypropyl)-7,8-dihydropteridine glycolaldehyde-lyase, EC 4.1.2.25
   Dihydroneopterin <-> Glycolaldehyde + 6-hydroxymethyl dihydropterin  (cytosol)
   Genes: SULKU_RS02230

15. ATP:2-amino-4-hydroxy-6-hydroxymethyl-7,8-dihydropteridine 6'-pyrophosphotransferase, EC 2.7.6.3
   ATP + 6-hydroxymethyl dihydropterin <-> AMP + H+ + 2-Amino-4-hydroxy-6-hydroxymethyl-7-8-dihydropteridinediphosphate  (cytosol)
   Genes: SULKU_RS02410